One subsystem of The Consensus Genome-Scale Metabolic Model of Yeast (hongzhonglu/digital_cell_course), a genome-scale metabolic model of Saccharomyces cerevisiae S288C: 25 reactions and 40 genes.

1. aldehyde dehydrogenase (acetylaldehyde, NAD), EC 1.2.1.5
   acetaldehyde + H2O + NAD → acetate + 2 H+ + NADH  (mitochondrion)
   Genes: ALD4
   Evidence: PMID 15256563

2. D-fructose 1-phosphate D-glyceraldehyde-3-phosphate-lyase, EC 4.1.2.13
   D-fructose 1-phosphate ⇌ D-glyceraldehyde + dihydroxyacetone phosphate  (cytoplasm)
   Genes: FBA1

3. fructose-bisphosphate aldolase, EC 4.1.2.13
   D-fructose 1,6-bisphosphate ⇌ dihydroxyacetone phosphate + glyceraldehyde 3-phosphate  (cytoplasm)
   Genes: FBA1
   Evidence: PMID 8435847

4. sedoheptulose 1,7-bisphosphate D-glyceraldehyde-3-phosphate-lyase, EC 4.1.2.13
   sedoheptulose 1,7-bisphosphate ⇌ D-erythrose 4-phosphate + dihydroxyacetone phosphate  (cytoplasm)
   Genes: FBA1

5. triose-phosphate isomerase, EC 5.3.1.1
   dihydroxyacetone phosphate ⇌ glyceraldehyde 3-phosphate  (cytoplasm)
   Genes: TPI1
   Evidence: PMID 6759603

6. glyceraldehyde-3-phosphate dehydrogenase, EC 1.2.1.12
   glyceraldehyde 3-phosphate + NAD + phosphate ⇌ 1,3-bisphospho-D-glycerate + H+ + NADH  (cytoplasm)
   Genes: TDH3 or TDH1 or TDH2
   Evidence: PMID 3905788

7. diphosphoglyceromutase, EC 5.4.2.11
   1,3-bisphospho-D-glycerate ⇌ 2,3-bisphospho-D-glyceric acid + H+  (cytoplasm)
   Genes: GPM1
   Evidence: PMID 6313356

8. phosphoglycerate kinase, EC 2.7.2.3
   1,3-bisphospho-D-glycerate + ADP ⇌ 3-phosphonato-D-glycerate(3-) + ATP  (cytoplasm)
   Genes: PGK1
   Evidence: PMID 6347186

9. phosphoglycerate mutase, EC 5.4.2.11
   3-phosphonato-D-glycerate(3-) ⇌ 2-phospho-D-glyceric acid  (cytoplasm)
   Genes: YOR283W or GPM1
   Evidence: PMID 3033435

10. enolase, EC 4.2.1.11
   2-phospho-D-glyceric acid ⇌ H2O + phosphoenolpyruvate  (cytoplasm)
   Genes: ERR2 or ENO1 or ENO2 or ERR3 or ERR1
   Evidence: PMID 7520111

11. pyruvate kinase, EC 2.7.1.40
   ADP + H+ + phosphoenolpyruvate → ATP + pyruvate  (cytoplasm)
   Genes: CDC19 or PYK2
   Evidence: PMID 6185493

12. pyruvate decarboxylase, EC 4.1.1.-, 4.1.1.1, 4.1.1.43, 4.1.1.74
   H+ + pyruvate → acetaldehyde + carbon dioxide  (cytoplasm)
   Genes: PDC6 or PDC1 or PDC5

13. aldehyde dehydrogenase (acetaldehyde, NADP), EC 1.2.1.4
   acetaldehyde + H2O + NADP(+) → acetate + 2 H+ + NADPH  (cytoplasm)
   Genes: ALD6
   Evidence: PMID 15256563

14. pyruvate decarboxylase (acetoin-forming), EC 4.1.1.-, 4.1.1.1, 4.1.1.43, 4.1.1.74
   acetaldehyde + H+ + pyruvate → (R)-acetoin + carbon dioxide  (cytoplasm)
   Genes: PDC6 or PDC1 or PDC5
   Evidence: PMID 12902239

15. alcohol dehydrogenase, (acetaldehyde to ethanol), EC 1.1.1.1
   acetaldehyde + H+ + NADH → ethanol + NAD  (cytoplasm)
   Genes: ADH5 or ADH1
   Evidence: PMID 12499363

16. acetaldehyde dehydrogenase, EC 1.2.1.3
   acetaldehyde + H2O + NAD → acetate + 2 H+ + NADH  (cytoplasm)
   Genes: HFD1 or ALD2 or ALD5 or ALD4
   Note: MetaNetX ID curated (PR #220) | KEGG ID curated (PR #220) | model.S(601,851) curated (PR #222)

17. hexokinase (D-fructose:ATP), EC 2.7.1.1
   ATP + D-fructose → ADP + D-fructose 6-phosphate + H+  (cytoplasm)
   Genes: NGK1 or HXK1 or HXK2

18. glucose-6-phosphate isomerase, EC 5.3.1.9
   D-glucose 6-phosphate ⇌ D-fructose 6-phosphate  (cytoplasm)
   Genes: PGI1
   Evidence: PMID 8435847
   Note: alternative MetaNetX ID MNXR130328 (PR #220)

19. phosphofructokinase, EC 2.7.1.11
   ATP + D-fructose 6-phosphate → ADP + D-fructose 1,6-bisphosphate + H+  (cytoplasm)
   Genes: PFK1 and PFK2
   Evidence: PMID 3007939

20. hexokinase (D-glucose:ATP), EC 2.7.1.1, 2.7.1.2
   ATP + D-glucose → ADP + D-glucose 6-phosphate + H+  (cytoplasm)
   Genes: NGK1 or GLK1 or HXK1 or HXK2 or EMI2
   Evidence: PMID 6394965

21. hexokinase (D-mannose:ATP), EC 2.7.1.1
   ATP + D-mannose → ADP + D-mannose 6-phosphate + H+  (cytoplasm)
   Genes: NGK1 or HXK1 or HXK2

22. pyruvate dehydrogenase, EC 1.2.4.1, 1.8.1.4, 2.3.1.12
   coenzyme A + NAD + pyruvate → acetyl-CoA + carbon dioxide + NADH  (mitochondrion)
   Genes: PDB1 and PDA1 and LPD1 and PDX1 and LAT1
   Evidence: PMID 8433986

23. alpha-D-Glucose 6-phosphate ketol-isomerase, EC 5.1.3.15
   alpha-D-Glucose 6-phosphate ⇌ beta-D-Glucose 6-phosphate  (cytoplasm)
   Genes: YMR099C
   Note: added after new annotation (PR #142)

24. phosphofructokinase (s7p), EC 2.7.1.11
   ATP + sedoheptulose 7-phosphate → ADP + H+ + sedoheptulose 1,7-bisphosphate  (cytoplasm)
   Genes: PFK1 and PFK2

25. sedoheptulose bisphosphatase, EC 3.1.3.37
   H2O + sedoheptulose 1,7-bisphosphate → phosphate + sedoheptulose 7-phosphate  (cytoplasm)
   Genes: SHB17
   Evidence: PMID 21663798, 22672422
   Note: model.S(610,855) curated (PR #222)

Subsystem: Glycolysis / gluconeogenesis